Methionine and cysteine metabolism in Bacteroides sp 3 1 19
Subsystem of AGORA2 Bacteroides sp 3 1 19, a genome-scale metabolic model of Bacteroides sp 3 1 19, version 2.01. It holds 15 reactions and 20 genes.

reaction | equation | compartment | EC | gene rule | PMID
AHC: Adenosylhomocysteinase | S-Adenosyl-L-homocysteine + H2O ⇌ Adenosine + L-homocysteine | cytosol | 3.3.1.1 | 469592.4.peg.4050 | -
AHSERL3: O-Acetyl-L-homoserine acetate-lyase | O-Acetyl-L-homoserine + Reduced thioredoxin + thiosulfate(2-) ⇌ Acetate + H+ + L-homocysteine + Sulfite + Oxidized thioredoxin | cytosol | 2.5.1.49 | 469592.4.peg.3297 or 469592.4.peg.659 | -
CYSS3r: cysteine synthase (Thiosulfate) | O-Acetyl-L-serine + Reduced thioredoxin + thiosulfate(2-) ⇌ Acetate + L-cysteine + H+ + Sulfite + Oxidized thioredoxin | cytosol | 2.5.1.47 | 469592.4.peg.1741 | -
METSOXR1r: L-methionine-S-oxide reductase, reversible | L-Methionine Sulfoxide + Reduced thioredoxin ⇌ H2O + L-methionine + Oxidized thioredoxin | cytosol | 1.8.4.13, 1.8.4.14 | 469592.4.peg.2246 | -
METAT: Methionine Adenosyltransferase | ATP + H2O + L-methionine → S-Adenosyl-L-methionine + phosphate + Diphosphate | cytosol | 2.5.1.6 | 469592.4.peg.1943 | -
CYSTS: Cystathionine Beta-Synthase | L-homocysteine + L-serine → L-cystathionine + H2O | cytosol | 4.2.1.22 | 469592.4.1741_5.peg | -
CYSTGL: Cystathionine G-Lyase | L-cystathionine + H2O → 2-Oxobutanoate + L-cysteine + Ammonium | cytosol | 4.4.1.1 | - | -
CYSTL: cystathionine b-lyase | L-cystathionine + H2O → L-homocysteine + Ammonium + Pyruvate | cytosol | 4.4.1.8 | 469592.4.1753.peg | -
METS: Methionine Synthase | 5-Methyltetrahydrofolate + L-homocysteine → H+ + L-methionine + 5,6,7,8-Tetrahydrofolate | cytosol | 2.1.1.13 | 469592.4.3686.peg | -
AHSERL2: O-acetylhomoserine (thiol)-lyase | O-Acetyl-L-homoserine + Hydrogen sulfide → Acetate + H+ + L-homocysteine | cytosol | 2.5.1.49 | 469592.4.3297.peg or 469592.4.659.peg | -
HSST: homoserine O-succinyltransferase | L-homoserine + Succinyl-CoA → CoA + O-Succinyl-L-homoserine | cytosol | 2.3.1.46 | 469592.4.2636.peg | -
SHSL2: O-succinylhomoserine lyase (H2S), irreversible | Hydrogen sulfide + O-Succinyl-L-homoserine → H+ + L-homocysteine + Succinate | cytosol | 4.2.99.9 | 469592.4.peg.3297 or 469592.4.peg.659 | -
SERATi: Serine acetyltransferase (EC 2.3.1.30) | Acetyl-CoA + L-serine → O-Acetyl-L-serine + CoA | cytosol | 2.3.1.30 | 469592.4.1814_1.peg or 469592.4.2122_3.peg or 469592.4.2126_4.peg or 469592.4.2436_4.peg or 469592.4.283_4.peg or 469592.4.3870_4.peg or 469592.4.956_1.peg | -
CYSS: cysteine synthase | O-Acetyl-L-serine + Hydrogen sulfide → Acetate + L-cysteine + H+ | cytosol | 2.5.1.47 | 469592.4.1741_5.peg | -
r0060: L-Serine Ammonia-Lyase Ec:4.3.1.17 | L-serine → Ammonium + Pyruvate | cytosol | 4.3.1.17 | 469592.4.peg.2855 | -

Genes: 469592.4.peg.4050, 469592.4.3297.peg, 469592.4.659.peg, 469592.4.peg.3297, 469592.4.peg.659, 469592.4.1741_5.peg, 469592.4.peg.1741, 469592.4.1753.peg, 469592.4.2636.peg, 469592.4.peg.1943, 469592.4.3686.peg, 469592.4.peg.2246, 469592.4.1814_1.peg, 469592.4.2122_3.peg, 469592.4.2126_4.peg, 469592.4.2436_4.peg, 469592.4.283_4.peg, 469592.4.3870_4.peg, 469592.4.956_1.peg, 469592.4.peg.2855